Pyrimidine metabolism in Lactiplantibacillus plantarum
Subsystem of Lactobacillus plantarum strain TMW 1.25 (Tjmoutinho/Lactobacillus), a genome-scale metabolic model of Lactiplantibacillus plantarum. It holds 42 reactions and 41 genes.
The model file names no subsystems; reactions are grouped by the subsystem or pathway that their identifiers have in BiGG, VMH, KEGG or MetaCyc, so a group may be only a fragment of its pathway.

1. ATP:CMP phosphotransferase (rxn00364_c), EC 2.7.4.14, 2.7.4.25
   ATP + CMP + H+ <-> ADP + CDP  (cytosol)
   Genes: 1590_._469_._peg_._1587

2. 2'-Deoxycytidine diphosphate:oxidized-thioredoxin 2'-oxidoreductase (rxn06076_c), EC 1.17.4.1
   CDP + trdrd -> H2O + dCDP + trdox  (cytosol)
   Genes: 1590_._469_._peg_._2287 and 1590_._469_._peg_._563 and 1590_._469_._peg_._564

3. ATP:dCDP phosphotransferase (rxn01673_c), EC 2.7.4.6
   ATP + dCDP <-> ADP + dCTP  (cytosol)
   Genes: 1590_._469_._peg_._213

4. ATP:dCMP phosphotransferase (rxn01219_c), EC 2.7.4.14, 2.7.4.25
   ATP + H+ + dCMP <-> ADP + dCDP  (cytosol)
   Genes: 1590_._469_._peg_._1587

5. NADPH:oxidized-thioredoxin oxidoreductase (rxn05289_c), EC 1.6.4.5, 1.8.1.9
   NADPH + H+ + trdox <-> NADP + trdrd  (cytosol)
   Genes: 1590_._469_._peg_._2225 or 1590_._469_._peg_._635

6. 2'-Deoxyuridine 5'-triphosphate:oxydized-thioredoxin 2'-oxidoreductase (rxn05235_c), EC 1.17.4.2
   CTP + trdrd -> H2O + dCTP + trdox  (cytosol)
   Genes: 1590_._469_._peg_._2520

7. 2'-Deoxyuridine 5'-triphosphate:oxydized-thioredoxin 2'-oxidoreductase (rxn05236_c), EC 1.17.4.2
   UTP + trdrd -> H2O + dUTP + trdox  (cytosol)
   Genes: 1590_._469_._peg_._2520

8. ATP:dUDP phosphotransferase (rxn01678_c), EC 2.7.4.6
   ATP + dUDP <-> ADP + dUTP  (cytosol)
   Genes: 1590_._469_._peg_._213

9. dUTP nucleotidohydrolase (rxn01519_c), EC 3.6.1.19, 3.6.1.23
   H2O + dUTP -> PPi + 2 H+ + dUMP  (cytosol)
   Genes: 1590_._469_._peg_._541 or 1590_._469_._peg_._2907

10. ATP:deoxyuridine 5'-phosphotransferase (rxn01518_c), EC 2.7.1.21
   ATP + Deoxyuridine <-> ADP + H+ + dUMP  (cytosol)
   Genes: 1590_._469_._peg_._2035

11. ATP:dUMP phosphotransferase (rxn01517_c), EC 2.7.4.4, 2.7.4.9
   ATP + H+ + dUMP <-> ADP + dUDP  (cytosol)
   Genes: 1590_._469_._peg_._1339

12. 5,10-Methylenetetrahydrofolate:dUMP C-methyltransferase (rxn01520_c), EC 2.1.1.45
   5-10-Methylenetetrahydrofolate + dUMP -> dTMP + Dihydrofolate  (cytosol)
   Genes: 1590_._469_._peg_._1576

13. ATP:thymidine 5'-phosphotransferase (rxn01143_c), EC 2.7.1.21
   ATP + Thymidine <-> ADP + H+ + dTMP  (cytosol)
   Genes: 1590_._469_._peg_._2035

14. ATP:dTMP phosphotransferase (rxn01513_c), EC 2.7.4.12, 2.7.4.13, 2.7.4.9
   ATP + H+ + dTMP <-> ADP + dTDP  (cytosol)
   Genes: 1590_._469_._peg_._578

15. ATP:dTDP phosphotransferase (rxn01512_c), EC 2.7.4.6
   ATP + dTDP <-> ADP + TTP  (cytosol)
   Genes: 1590_._469_._peg_._213

16. 2'-Deoxyuridine 5'-diphosphate:oxidized-thioredoxin 2'-oxidoreductase (rxn06075_c), EC 1.17.4.1
   UDP + trdrd -> H2O + dUDP + trdox  (cytosol)
   Genes: 1590_._469_._peg_._2287 and 1590_._469_._peg_._563 and 1590_._469_._peg_._564

17. ATP:CDP phosphotransferase (rxn00409_c), EC 2.7.4.6
   ATP + CDP <-> ADP + CTP  (cytosol)
   Genes: 1590_._469_._peg_._213

18. UTP:ammonia ligase(ADP-forming) (rxn00410_c), EC 6.3.4.2
   ATP + NH3 + UTP <-> ADP + Phosphate + CTP + 2 H+  (cytosol)
   Genes: 1590_._469_._peg_._430 or 1590_._469_._peg_._648

19. dCMP aminohydrolase (rxn01217_c), EC 3.5.4.12
   H2O + H+ + dCMP -> NH3 + dUMP  (cytosol)
   Genes: 1590_._469_._peg_._1810

20. Orotidine-5'-phosphate:diphosphate phospho-alpha-D-ribosyl-transferase (rxn01362_c), EC 2.4.2.10
   PRPP + Orotate -> PPi + H+ + Orotidylic acid  (cytosol)
   Genes: 1590_._469_._peg_._2305 or 1590_._469_._peg_._2326

21. orotidine-5'-phosphate carboxy-lyase (UMP-forming) (rxn00710_c), EC 4.1.1.23
   H+ + Orotidylic acid -> CO2 + UMP  (cytosol)
   Genes: 1590_._469_._peg_._2306

22. GTP:uridine 5'-phosphotransferase (rxn00713_c), EC 2.7.1.48
   GTP + Uridine <-> GDP + H+ + UMP  (cytosol)
   Genes: 1590_._469_._peg_._1293

23. ATP:UMP phosphotransferase (rxn00119_c), EC 2.7.4.14, 2.7.4.22, 2.7.4.4
   ATP + H+ + UMP <-> ADP + UDP  (cytosol)
   Genes: 1590_._469_._peg_._898 or 1590_._469_._peg_._1339

24. ATP:uridine 5'-phosphotransferase (rxn00709_c), EC 2.7.1.48
   ATP + Uridine <-> ADP + H+ + UMP  (cytosol)
   Genes: 1590_._469_._peg_._1293

25. ITP:uridine 5'-phosphotransferase (rxn00715_c), EC 2.7.1.48
   ITP + Uridine <-> H+ + IDP + UMP  (cytosol)
   Genes: 1590_._469_._peg_._1293

26. ITP:cytidine 5'-phosphotransferase (rxn00707_c), EC 2.7.1.48
   ITP + Cytidine <-> CMP + H+ + IDP  (cytosol)
   Genes: 1590_._469_._peg_._1587

27. (S)-Dihydroorotate amidohydrolase (rxn01465_c), EC 3.5.2.3
   H2O + S-Dihydroorotate <-> H+ + N-Carbamoyl-L-aspartate  (cytosol)
   Genes: 1590_._469_._peg_._2310

28. GTP:cytidine 5'-phosphotransferase (rxn00369_c), EC 2.7.1.-, 2.7.1.48
   GTP + Cytidine <-> GDP + CMP + H+  (cytosol)
   Genes: 1590_._469_._peg_._1293

29. 2',3'-Cyclic CMP 3'-nucleotidohydrolase (rxn02762_c), EC 3.1.4.16
   H2O + 2',3'-Cyclic CMP -> H+ + 3'-CMP  (cytosol)
   Genes: 1590_._469_._peg_._2896

30. 5,6-Dihydrouracil:NAD+ oxidoreductase (rxn00719_c), EC 1.3.1.1
   NAD + Hydrouracil <-> NADH + H+ + Uracil  (cytosol)
   Genes: 1590_._469_._peg_._1719

31. uracil hydro-lyase (adding D-ribose 5-phosphate;pseudouridine-5'-phosphate-forming) (rxn00776_c), EC 3.2.-.-, 4.2.1.70
   Uracil + ribose-5-phosphate -> H2O + Pseudouridine 5'-phosphate  (cytosol)
   Genes: (1590_._469_._peg_._1592 or 1590_._469_._peg_._1593) and 1590_._469_._peg_._1103 and 1590_._469_._peg_._1498

32. UMP:diphosphate phospho-alpha-D-ribosyltransferase (rxn00711_c), EC 2.4.2.9
   Uracil + PRPP -> PPi + H+ + UMP  (cytosol)
   Genes: (1590_._469_._peg_._1499 or 1590_._469_._peg_._2312) and 1590_._469_._peg_._2030

33. 2',3'-Cyclic UMP 3'-nucleotidohydrolase (rxn02522_c), EC 3.1.4.16
   H2O + 2',3'-Cyclic UMP -> H+ + 3'-UMP  (cytosol)
   Genes: 1590_._469_._peg_._2896

34. hydrogen-carbonate:L-glutamine amido-ligase (ADP-forming, carbamate-phosphorylating) (rxn00414_c), EC 6.3.5.5
   H2O + 2 ATP + L-Glutamine + H2CO3 -> 2 ADP + Phosphate + L-Glutamate + 2 H+ + Carbamoylphosphate  (cytosol)
   Genes: (1590_._469_._peg_._1500 or 1590_._469_._peg_._2309 or 1590_._469_._peg_._473 or 1590_._469_._peg_._474) and (1590_._469_._peg_._1501 or 1590_._469_._peg_._2308 or 1590_._469_._peg_._472)

35. Carbamoyl-phosphate:L-aspartate carbamoyltransferase (rxn01018_c), EC 2.1.3.2
   L-Aspartate + Carbamoylphosphate -> Phosphate + H+ + N-Carbamoyl-L-aspartate  (cytosol)
   Genes: 1590_._469_._peg_._2311

36. ATP:cytidine 5'-phosphotransferase (rxn00365_c), EC 2.7.1.-, 2.7.1.213, 2.7.1.48
   ATP + Cytidine <-> ADP + CMP + H+  (cytosol)
   Genes: 1590_._469_._peg_._1293

37. Deoxycytidine aminohydrolase (rxn01800_c), EC 3.5.4.14, 3.5.4.5
   H2O + H+ + Deoxycytidine -> NH3 + Deoxyuridine  (cytosol)
   Genes: 1590_._469_._peg_._1327

38. Cytidine aminohydrolase (rxn01368_c), EC 3.5.4.5
   H2O + H+ + Cytidine -> NH3 + Uridine  (cytosol)
   Genes: 1590_._469_._peg_._1327

39. 5,6-Dihydrothymine:NAD+ oxidoreductase (rxn01027_c), EC 1.3.1.1
   NAD + Dihydrothymine <-> NADH + H+ + Thymine  (cytosol)
   Genes: 1590_._469_._peg_._1719

40. ATP:UDP phosphotransferase (rxn00117_c), EC 2.7.4.6
   ATP + UDP <-> ADP + UTP  (cytosol)
   Genes: 1590_._469_._peg_._213

41. UTP:L-glutamine amido-ligase (ADP-forming) (rxn00412_c), EC 6.3.4.2
   H2O + ATP + L-Glutamine + UTP -> ADP + Phosphate + L-Glutamate + CTP + 2 H+  (cytosol)
   Genes: 1590_._469_._peg_._430 or 1590_._469_._peg_._648

42. UTP:cytidine 5'-phosphotransferase (rxn00368_c), EC 2.7.1.48
   UTP + Cytidine <-> UDP + CMP + H+  (cytosol)
   Genes: 1590_._469_._peg_._1293

Genes: 1590_._469_._peg_._1587, 1590_._469_._peg_._213, 1590_._469_._peg_._2520, 1590_._469_._peg_._2306, 1590_._469_._peg_._1810, 1590_._469_._peg_._2305, 1590_._469_._peg_._2326, 1590_._469_._peg_._2310, 1590_._469_._peg_._1293, 1590_._469_._peg_._2896, 1590_._469_._peg_._2035, 1590_._469_._peg_._1719, 1590_._469_._peg_._1592, 1590_._469_._peg_._1593, 1590_._469_._peg_._1103, 1590_._469_._peg_._1498, 1590_._469_._peg_._1499, 1590_._469_._peg_._2312, 1590_._469_._peg_._2030, 1590_._469_._peg_._430, 1590_._469_._peg_._648, 1590_._469_._peg_._2311, 1590_._469_._peg_._1500, 1590_._469_._peg_._2309, 1590_._469_._peg_._473, 1590_._469_._peg_._474, 1590_._469_._peg_._1501, 1590_._469_._peg_._2308, 1590_._469_._peg_._472, 1590_._469_._peg_._1339, 1590_._469_._peg_._1327, 1590_._469_._peg_._2287, 1590_._469_._peg_._563, 1590_._469_._peg_._564, 1590_._469_._peg_._898, 1590_._469_._peg_._541, 1590_._469_._peg_._2907, 1590_._469_._peg_._578, 1590_._469_._peg_._2225, 1590_._469_._peg_._635, 1590_._469_._peg_._1576